Glycine and Serine Metabolism in Parageobacillus thermoglucosidasius
Subsystem of Parageobacillus thermoglucosidasius NCIMB 11955 genome-scale model (biosustain/p-thermo), a genome-scale metabolic model of Parageobacillus thermoglucosidasius. It holds 5 reactions and 16 genes.
The model file names no subsystems; reactions are grouped by the subsystem or pathway that their identifiers have in BiGG, VMH, KEGG or MetaCyc, so a group may be only a fragment of its pathway.

- 3-Phospho-D-glycerate + NAD+ → 3-Phosphonooxypyruvate + H+ + NADH in the cytosol. 3-Phospho-D-glycerate:NAD+ 2-oxidoreductase (EC 1.1.1.95), encoded by RTMO00769 or RTMO01865 or RTMO01320 or RTMO00568.
- 3-Phosphonooxypyruvate + L-Glutamate → 2-Oxoglutarate + phosphoserine in the cytosol. 3-Phosphoserine:2-oxoglutarate aminotransferase (EC 2.6.1.52), encoded by RTMO04186.
- H2O + phosphoserine → H+ + Orthophosphate + L-Serine in the cytosol. O-phospho-L-serine phosphohydrolase (EC 3.1.3.3), encoded by RTMO03484.
- L-Serine → Ammonium + Pyruvate in the cytosol. L-serine ammonia-lyase (EC 4.3.1.17), encoded by RTMO03186 or RTMO00786 or RTMO03180 or RTMO03181 or RTMO02095 or RTMO05351.
- ATP + D-Glycerate → 2-Phospho-D-glycerate + ADP in the cytosol. ATP:(R)-glycerate 2-phosphotransferase (EC 2.7.1.31, 2.7.1.165), encoded by RTMO00724 or RTMO02852 or RTMO05107 or RTMO00257.